One subsystem of 382_genome (pavan-kumar-s/community_modelling), a genome-scale metabolic model of an organism or community that the file does not name: 3 reactions and 1 gene.

reaction | equation | compartment | EC | gene rule | PMID
rxn03721 | H2O + DNTP ⇌ H+ + PNP + DETP | cytosol | 3.1.8.1 | NODE_1_2612631_2613953 | -
rxn03837 | H2O + Paraoxon ⇌ H+ + PNP + Diethylphosphoric acid | cytosol | 3.1.8.1 | NODE_1_2612631_2613953 | -
rxn11584 | H2O + Aryl dialkyl phosphate ⇌ H+ + Phenol + Dialkyl phosphate | cytosol | 3.1.8.1 | NODE_1_2612631_2613953 | -

Subsystem: chlorpyrifos degradation